One subsystem of KBase model GCF_000224085.1, a genome-scale metabolic model of Allomuricauda ruestringensis DSM 13258: 8 reactions and 8 genes.
The model file names no subsystems; reactions are grouped by the subsystem or pathway that their identifiers have in BiGG, VMH, KEGG or MetaCyc, so a group may be only a fragment of its pathway.

reaction | equation | compartment | EC | gene rule | PMID
L-Kynurenine,NADPH:oxygen oxidoreductase (3-hydroxylating) | NADPH + O2 + H+ + L-Kynurenine -> H2O + NADP + 3-Hydroxy-L-kynurenine | cytosol | 1.14.13.9 | MURRU_RS10315 | -
3-Hydroxy-L-kynurenine hydrolase | H2O + 3-Hydroxy-L-kynurenine -> L-Alanine + H+ + 3-Hydroxyanthranilate | cytosol | 3.7.1.3 | MURRU_RS10275 | -
3-Hydroxyanthranilate:oxygen 3,4-oxidoreductase (decyclizing) | O2 + 3-Hydroxyanthranilate -> H+ + 2-Amino-3-carboxymuconate semialdehyde | cytosol | 1.13.11.6 | MURRU_RS05735 | -
rxn02989 | 2-Amino-3-carboxymuconate semialdehyde -> H2O + Quinolinate | cytosol | - | MURRU_RS05735 | -
L-Tryptophan decarboxy-lyase | L-Tryptophan + H+ -> CO2 + Tryptamine | cytosol | 4.1.1.105, 4.1.1.28 | MURRU_RS09725 and MURRU_RS13180 | -
3-(indol-3-yl)pyruvate carboxy-lyase [(2-indol-3-yl)acetaldehyde-forming] | H+ + Indolepyruvate -> CO2 + Indoleacetaldehyde | cytosol | 4.1.1.43, 4.1.1.74 | MURRU_RS13180 and MURRU_RS09725 | -
Indole-3-acetamide amidohydrolase | H2O + Indole-3-acetamide -> NH3 + Indoleacetate | cytosol | 3.5.1.4 | MURRU_RS05415 | -
L-tryptophan:oxygen 2,3-oxidoreductase (decyclizing) | O2 + L-Tryptophan -> N-Formylkynurenine | cytosol | 1.13.11.11, 1.13.11.52 | MURRU_RS13090 and MURRU_RS05495 | -

Genes: MURRU_RS10275, MURRU_RS10315, MURRU_RS09725, MURRU_RS13180, MURRU_RS05735, MURRU_RS05415, MURRU_RS13090, MURRU_RS05495

Subsystem: Tryptophan metabolism